Path2Models BMID000000140246: Lipoic acid metabolism
Organism: Rhodopseudomonas palustris (strain BisA53)
4 reactions and 2 genes.
The model assigns no subsystems; reactions are grouped by the KEGG pathway of their KEGG reaction, so a group may be only a fragment of its pathway. Arrows are two-way because the pipeline did not curate directions.

1. protein N6-(octanoyl)lysine:sulfur sulfurtransferase (MNXR60506_i), EC 2.8.1.8
   2 5'-deoxyadenosine + 2 L-methionine zwitterion + a [lipoyl-carrier protein] N6-lipoyl-L-lysine <=> 2 S-adenosyl-L-methionine + Protein N6-(octanoyl)lysine + 2 a sulfur acceptor  (intracellular)
   Genes: RPE_2752

2. octanoyl-[acp]:protein N6-octanoyltransferase (MNXR48828_i), EC 2.3.1.181
   apoprotein + octanoyl-[acyl-carrier protein] <=> Protein N6-(octanoyl)lysine + holo-[acyl-carrier protein]  (intracellular)
   Genes: RPE_3436

3. lipoyl-[acp]:protein N6-lipoyltransferase (MNXR60508_i), EC 2.3.1.181
   holo-[acyl-carrier protein] + a [lipoyl-carrier protein] N6-lipoyl-L-lysine <=> Lipoyl-[acp] + apoprotein  (intracellular)
   Genes: RPE_3436

4. octanoyl-[acp]:sulfur sulfurtransferase (MNXR60507_i), EC 2.8.1.8
   2 5'-deoxyadenosine + 2 L-methionine zwitterion + Lipoyl-[acp] <=> 2 S-adenosyl-L-methionine + 2 a sulfur acceptor + octanoyl-[acyl-carrier protein]  (intracellular)
   Genes: RPE_2752

Genes: RPE_2752, RPE_3436